L-methionine biosynthesis II (plants) in Oribacterium sp. P6A1
Subsystem of Oribacterium_sp._P6A1_[OrispP6A1_FD]-draft (thh32/MiMiC2), a genome-scale metabolic model of Oribacterium sp. P6A1. It holds 20 reactions and 5 genes.

- H2O + L-Cystine ⇌ NH3 + Pyruvate + Thiocysteine in the cytosol. L-Cystine L-Cysteine-lyase (deaminating) (EC 4.4.1.1, 4.2.1.15), encoded by scaffold00001_21183_19894 or scaffold00010_11908_10769 or scaffold00010_40759_39485 or scaffold00010_13127_11967. KEGG R02408; MetaNetX MNXR96943.
- O-Acetyl-L-serine + H2S2O3 ⇌ H+ + Acetate + S-sulfocysteine in the cytosol. O3-Acetyl-L-serine acetate-lyase (adding hydrogen sulfide) (EC 2.5.1.48), encoded by scaffold00001_21183_19894 or scaffold00010_40759_39485 or scaffold00010_11908_10769. KEGG R03132; MetaNetX MNXR95415.
- O-Acetyl-L-homoserine + L-Cysteine ⇌ H+ + Acetate + Cystathionine in the cytosol. O-Acetyl-L-homoserine succinate-lyase (adding cysteine) (EC 2.5.1.48), encoded by scaffold00001_21183_19894 or scaffold00010_40759_39485 or scaffold00010_11908_10769.
- Selenocysteine + O-Acetylhomoserine ⇌ H+ + Acetate + Selenocystathionine in the cytosol. O-Acetylhomoserine succinate-lyase (adding cysteine) (EC 2.5.1.48), encoded by scaffold00001_21183_19894 or scaffold00010_40759_39485 or scaffold00010_11908_10769.
- H2O + Selenocystathionine → NH3 + Pyruvate + Selenohomocysteine in the cytosol. Selenocystathionine L-homocysteine-lyase (deaminating) (EC 4.4.1.13, 4.4.1.6, 4.4.1.8), encoded by scaffold00010_13127_11967. KEGG R04941; MetaNetX MNXR104316.
- 5-Methyltetrahydropteroyltri-L-glutamate + Selenohomocysteine ⇌ Tetrahydropteroyltri-L-glutamate + Selenomethionine in the cytosol. 5-methyltetrahydropteroyltri-L-glutamate:L-selenohomocysteine Se-methyltransferase (EC 2.1.1.13), encoded by scaffold00032_4497_3301.
- Selenocysteine + O-Succinylhomoserine ⇌ H+ + Succinate + Selenocystathionine in the cytosol. O4-succinyl-L-homoserine:L-selenocysteine Se-(3-amino-3-carboxypropyl)transferase (EC 2.5.1.48), encoded by scaffold00001_21183_19894 or scaffold00010_40759_39485 or scaffold00010_11908_10769.
- H+ + Succinate + Cystathionine ⇌ L-Cysteine + O-Succinyl-L-homoserine in the cytosol. O-Succinyl-L-homoserine succinate-lyase (adding cysteine) (EC 2.5.1.48), encoded by scaffold00001_21183_19894 or scaffold00010_40759_39485 or scaffold00010_11908_10769. KEGG R02508; MetaNetX MNXR107552.
- H2O + L-Cysteine → H+ + NH3 + Pyruvate + H2S in the cytosol. L-Cysteine hydrogen-sulfide-lyase (deaminating; pyruvate-forming) (EC 4.4.1.1, 4.2.1.15), encoded by scaffold00001_21183_19894 or scaffold00010_11908_10769 or scaffold00010_40759_39485 or scaffold00010_13127_11967. KEGG R00782; MetaNetX MNXR96994.
- H2S + O-Succinyl-L-homoserine ⇌ Homocysteine + Succinate in the cytosol. O4-succinyl-L-homoserine:hydrogen sulfide S-(3-amino-3-carboxypropyl)transferase (EC 2.5.1.48), encoded by scaffold00001_21183_19894 or scaffold00010_40759_39485 or scaffold00010_11908_10769. KEGG R01288; MetaNetX MNXR104382.
- MTTL + O-Succinyl-L-homoserine ⇌ H+ + L-Methionine + Succinate in the cytosol. O-succinylhomoserine lyase (methanethiol) (EC 2.5.1.48), encoded by scaffold00001_21183_19894 or scaffold00010_40759_39485 or scaffold00010_11908_10769.
- L-Cysteine + O-Succinyl-L-homoserine ⇌ H+ + Succinate + (2R)-2-azaniumyl-4-{[(2R)-2-azaniumyl-2-carboxylatoethyl]sulfanyl}butanoate in the cytosol. O-Succinyl-L-homoserine succinate-lyase (adding cysteine) (EC 2.5.1.48), encoded by scaffold00001_21183_19894 or scaffold00010_40759_39485 or scaffold00010_11908_10769.
- H2O + (2R)-2-azaniumyl-4-{[(2R)-2-azaniumyl-2-carboxylatoethyl]sulfanyl}butanoate → NH3 + Pyruvate + Homocysteine in the cytosol. L-cystathionine L-homocysteine-lyase (deaminating; pyruvate-forming) (EC 4.4.1.13, 4.4.1.6, 4.4.1.8), encoded by scaffold00010_13127_11967.
- Homocysteine + 5-Methyltetrahydropteroyltri-L-glutamate → L-Methionine + Tetrahydropteroyltri-L-glutamate in the cytosol. 5-Methyltetrahydropteroyltri-L-glutamate:L-homocysteine S-methyltransferase (EC 2.1.1.14), no gene assigned. KEGG R04405; MetaNetX MNXR101555.
- H2O + O-Succinyl-L-homoserine → H+ + NH3 + 2-Oxobutyrate + Succinate in the cytosol. O-Succinyl-L-homoserine succinate-lyase (deaminating; 2-oxobutanoate-forming) (EC 2.5.1.48), encoded by scaffold00001_21183_19894 or scaffold00010_40759_39485 or scaffold00010_11908_10769. KEGG R00999; MetaNetX MNXR104384.
- Selenocysteine + O-Phosphorylhomoserine ⇌ Phosphate + H+ + Selenocystathionine in the cytosol. O-phosphorylhomoserine:selenocysteine Se-(3-amino-3-carboxypropyl)transferase (EC 2.5.1.48), encoded by scaffold00001_21183_19894 or scaffold00010_40759_39485 or scaffold00010_11908_10769. KEGG R04944; MetaNetX MNXR109239.
- H2O + Cystathionine → NH3 + Pyruvate + Homocysteine in the cytosol. Cystathionine L-homocysteine-lyase (deaminating) (EC 4.4.1.13, 4.4.1.6, 4.4.1.8), encoded by scaffold00010_13127_11967.
- H2O + H+ + S-Alkyl-L-cysteine → NH3 + Pyruvate + Alkyl thiol in the cytosol. S-Alkyl-L-cysteine alkylthiol-lyase (deaminating) (EC 4.4.1.13, 4.4.1.6, 4.4.1.8), encoded by scaffold00010_13127_11967. KEGG R02953; MetaNetX MNXR107849.
- H2O + H+ + S-Aryl-L-cysteine → NH3 + Pyruvate + RSH in the cytosol. RS-CH2-CH(NH3+)COO- thiol-lyase (deaminating) (EC 4.4.1.13, 4.4.1.6, 4.4.1.8), encoded by scaffold00010_13127_11967. KEGG R03528; MetaNetX MNXR108231.
- Selenocysteine + O-Phospho-L-homoserine → Phosphate + Selenocystathionine in the cytosol. O-phosphorylhomoserine:selenocysteine Se-(3-amino-3-carboxypropyl)transferase (EC 2.5.1.48), encoded by scaffold00001_21183_19894 or scaffold00010_40759_39485 or scaffold00010_11908_10769.